One subsystem of SRR9206397.asm1 (Gibbons-Lab/2021_microbiome_course_data), a genome-scale metabolic model of an organism or community that the file does not name: 13 reactions and 18 genes.
The model file names no subsystems; reactions are grouped by the subsystem or pathway that their identifiers have in BiGG, VMH, KEGG or MetaCyc, so a group may be only a fragment of its pathway.

- (S)-2-Hydroxyglutarate + NAD+ ⇌ 2-Oxoglutarate + H+ + NADH in the cytosol. (S)-alpha-hydroxyglutarate dehydrogenase (EC 1.1.1.272, 1.1.1.399), encoded by k141_33_114.
- NADP+ + D-Serine ⇌ 2-Aminomalonate semialdehyde + H+ + NADPH in the cytosol. D-serine dehydrogenase, encoded by k141_108_54.
- NADP+ + L-Serine ⇌ 2-Aminomalonate semialdehyde + H+ + NADPH in the cytosol. L-serine dehydrogenase (EC 1.1.1.276), encoded by k141_108_54.
- ATP + (R)-Glycerate → D-Glycerate 2-phosphate + ADP + H+ in the cytosol. Glycerate kinase (EC 2.7.1.165, 2.7.1.31), encoded by k141_136_14.
- L-Aspartate 4-semialdehyde + H+ + NADH → L-Homoserine + NAD+ in the cytosol. Homoserine dehydrogenase  NADH   irreversible (EC 1.1.1.3), encoded by k141_117_57.
- 3-Phospho-D-glycerate + NAD+ → 3-Phosphohydroxypyruvate + H+ + NADH in the cytosol. Phosphoglycerate dehydrogenase (EC 1.1.1.95), encoded by k141_138_71 or k141_33_114 or k141_48_74 or k141_62_12 or (k141_33_114 and k141_62_12).
- 3-Phosphohydroxypyruvate + L-Glutamate → 2-Oxoglutarate + O-Phospho-L-serine in the cytosol. Phosphoserine transaminase (EC 2.6.1.52), encoded by k141_158_8 or k141_48_75.
- H2O + O-Phospho-L-serine → Phosphate + L-Serine in the cytosol. Phosphoserine phosphatase (L-serine) (EC 3.1.3.3), encoded by k141_116_222 or (k141_116_222 and k141_25_66).
- L-Serine + 5,6,7,8-Tetrahydrofolate ⇌ Glycine + H2O + 5,10-Methylenetetrahydrofolate in the cytosol. Glycine hydroxymethyltransferase, reversible (EC 2.1.2.1), encoded by k141_68_5.
- Acetyl-CoA + Glycine ⇌ L-2-Amino-3-oxobutanoate + CoA in the cytosol. Glycine C-acetyltransferase (EC 2.3.1.29, 2.3.1.37), encoded by k141_12_26.
- L-Serine → Ammonium + Pyruvate in the cytosol. L-serine deaminase (EC 4.3.1.15, 4.3.1.17, 4.3.1.19), encoded by k141_136_65 or k141_29_22.
- D-Serine → Ammonium + Pyruvate in the cytosol. D-serine deaminase (EC 4.3.1.18), encoded by k141_29_22.
- NAD+ + L-Threonine → L-2-Amino-3-oxobutanoate + H+ + NADH in the cytosol. L-threonine dehydrogenase (EC 1.1.1.103), encoded by k141_12_27 or k141_24_17 or k141_49_109.

Genes: k141_33_114, k141_108_54, k141_68_5, k141_12_26, k141_136_14, k141_117_57, k141_138_71, k141_48_74, k141_62_12, k141_158_8, k141_48_75, k141_116_222, k141_25_66, k141_29_22, k141_136_65, k141_12_27, k141_24_17, k141_49_109

Subsystem: Glycine and Serine Metabolism